Tyrosine metabolism in Corynebacterium urealyticum
Subsystem of 43771.9 (emmamglass/PATHGENN), a genome-scale metabolic model of Corynebacterium urealyticum. It holds 3 reactions and 5 genes.
The model file names no subsystems; reactions are grouped by the subsystem or pathway that their identifiers have in BiGG, VMH, KEGG or MetaCyc, so a group may be only a fragment of its pathway.
Gene identifiers with a prefix, such as psuu:Psuf_003770, appear to be sequence matches in KEGG and can belong to other species.

- 3-Fumarylpyruvate + H2O => Pyruvate + H+ + Fumarate in the cytosol. 3-Fumarylpyruvate Fumarylhydrolase (EC 3.7.1.-, 3.7.1.20, 3.7.1.5), encoded by psuu:Psuf_003770 or cur:cu1672.
- 3,4-Dihydroxymandelaldehyde + NADH + H+ <=> 3,4-Dihydroxyphenylethyleneglycol + NAD in the cytosol. 3,4-Dihydroxyphenylglycolaldehyde Reductase (EC 1.1.1.1), encoded by mes:Meso_1317 or cur:cu1829.
- L-Dopa + O2 => 4-(L-Alanin-3-yl)-2-hydroxy-cis,cis-muconate 6-semialdehyde + H+ in the cytosol. 3,4-Dihydroxy-L-Phenylalanine:Oxygen 4,5-Oxidoreductase (Recyclizing) (EC 1.13.11.-, 1.13.11.29), encoded by mtv:RVBD_0781.

Genes: psuu:Psuf_003770, cur:cu1672, mes:Meso_1317, cur:cu1829, mtv:RVBD_0781